One subsystem of 31753 (SBRG/Pseudomonas_putida_GEMs), a genome-scale metabolic model of an organism or community that the file does not name: 3 reactions and 4 genes.
The model file names no subsystems; reactions are grouped by the subsystem or pathway that their identifiers have in BiGG, VMH, KEGG or MetaCyc, so a group may be only a fragment of its pathway.

- 2 Ferredoxin oxided form 2Fe 2S + 2 Fe2+ + 2 IscS with bound sulfur + IscU scaffold protein -> 2 Ferredoxin oxided form 2Fe 2S + 4 H+ + 2 IscS sulfur acceptor protein + IscU with bound [2Fe-2S] cluster in the cytosol. ISC 2Fe 2S Synthesis, encoded by PP_0847 and PP_0844 and PP_0842 and PP_0843.
- 2 Ferredoxin oxided form 2Fe 2S + 2 Fe2+ + 2 IscS with bound sulfur + IscU with bound [2Fe-2S] cluster -> 2 Ferredoxin oxided form 2Fe 2S + 4 H+ + 2 IscS sulfur acceptor protein + IscU with two bound [2Fe-2S] clusters in the cytosol. ISC 2Fe 2S Synthesis II, encoded by PP_0847 and PP_0844 and PP_0842 and PP_0843.
- 2 Ferredoxin oxided form 2Fe 2S + 4 H+ + IscU with two bound [2Fe-2S] clusters -> 2 Ferredoxin oxided form 2Fe 2S + IscU with bound [4Fe-4S] cluster in the cytosol. ISC 4Fe 4S Reduction, encoded by PP_0847 and PP_0843.

Subsystem: Cofactor and Prosthetic Group Biosynthesis, FeS clusters metabolism